Cardiolipin Biosynthesis CL(15:1(9Z)/15:1(11Z)/16:0/18:1(9Z)) (PW012126)

Organism: Saccharomyces cerevisiae S288C
Source: YMDB

Proteins
Probable 1-acyl-sn-glycerol-3-phosphate acyltransferase (SLC1, YDL052C, P33333); Glycerol-3-phosphate O-acyltransferase 1 (GPT1, YBL011W, P32784); Glycerol-3-phosphate O-acyltransferase 2 (GPT2, YKR067W, P36148); Lysophospholipid acyltransferase (ALE1, YOR175C, Q08548); CDP-diacylglycerol--glycerol-3-phosphate 3-phosphatidyltransferase (PGS1, YCL004W, P25578); Phosphatidate cytidylyltransferase (CDS1, YBR029C, P38221); Cardiolipin synthase (CRD1, YDL142C, Q07560); Lipase 5 (TGL5, YOR081C, Q12043); Lipase 4 (TGL4, YKR089C, P36165); Phosphatidylglycerophosphatase GEP4, mitochondrial (GEP4, YHR100C, P38812); Taz1p (N1NWI7); Cld1p (N1P9W4); Mitochondrial distribution and morphology protein 35 (MDM35, YKL053C-A, O60200); Mitochondrial distribution and morphology protein 10 (MDM10, YAL010C, P18409); Maintenance of mitochondrial morphology protein 1 (MMM1, YLL006W, P41800); Mitochondrial distribution and morphology protein 34 (MDM34, YGL219C, P53083); Phosphatidate cytidylyltransferase, mitochondrial (TAM41, YGR046W, P53230); Protein UPS1, mitochondrial (UPS1, YLR193C, Q05776); Lysophosphatidic acid:oleoyl-CoA acyltransferase 1 (LOA1, YPR139C, Q06508); Mitochondrial distribution and morphology protein 12 (MDM12, YOL009C, Q92328)

Metabolites
Coenzyme A; Glycerol 3-phosphate; Pyrophosphate; LPA(16:0/0:0); Cytidine triphosphate; Palmityl-CoA; Dihydroxyacetone phosphate; Cytidine monophosphate; NADPH; NADP; hexadec-2-enoyl-CoA; palmitoyl-CoA; hydron; water; phosphate; PA(16:0/16:1(9Z)); CL(15:1(9Z)/15:1(11Z)/16:0/18:1(9Z)); 1-MLCL(0:0/16:0/16:0/16:0); 2-MLCL(16:0/16:0/16:0/0:0); CDP-DG(15:1(9Z)/15:1(11Z)); CDP-DG(16:0/18:1(9Z)); PA(15:1(9Z)/15:1(11Z)); PGP(15:1(9Z)/15:1(11Z)); PG(15:1(9Z)/15:1(11Z)); Glycerone phosphate

Reactions of these enzymes among the pathway's metabolites
1. PA(15:1(9Z)/15:1(11Z)) + Hydrogen Ion + Cytidine triphosphate => Pyrophosphate + CDP-DG(15:1(9Z)/15:1(11Z)); enzyme: Phosphatidate cytidylyltransferase (CDS1), Phosphatidate cytidylyltransferase, mitochondrial (TAM41)
2. CDP-DG(15:1(9Z)/15:1(11Z)) + Glycerol 3-phosphate => PGP(15:1(9Z)/15:1(11Z)) + Hydrogen Ion + Cytidine monophosphate; enzyme: CDP-diacylglycerol--glycerol-3-phosphate 3-phosphatidyltransferase (PGS1)
3. PGP(15:1(9Z)/15:1(11Z)) + Water => Phosphate + PG(15:1(9Z)/15:1(11Z)); enzyme: Phosphatidylglycerophosphatase GEP4, mitochondrial (GEP4)
4. PG(15:1(9Z)/15:1(11Z)) + CDP-DG(16:0/18:1(9Z)) => Cytidine monophosphate + Hydrogen Ion + CL(15:1(9Z)/15:1(11Z)/16:0/18:1(9Z)); enzyme: Cardiolipin synthase (CRD1)
5. CL(15:1(9Z)/15:1(11Z)/16:0/18:1(9Z)) => 1-MLCL(0:0/16:0/16:0/16:0); enzyme: Cld1p (N1P9W4)
6. 2-MLCL(16:0/16:0/16:0/0:0) => CL(15:1(9Z)/15:1(11Z)/16:0/18:1(9Z)); enzyme: Taz1p (N1NWI7)